Glycerolipid metabolism in Streptococcus suis S735
Subsystem of Path2Models BMID000000142805, a genome-scale metabolic model of Streptococcus suis S735. It holds 12 reactions and 13 genes.
The model assigns no subsystems; reactions are grouped by the KEGG pathway of their KEGG reaction, so a group may be only a fragment of its pathway. Arrows are two-way because the pipeline did not curate directions.

- H(+) + 3-phospho-D-glycerate + ADP <=> D-glycerate + ATP in the intracellular. ATP:(R)-glycerate 3-phosphotransferase (EC 2.7.1.31), encoded by YYK_06365.
- H(+) + UDP + 3-D-Glucosyl-1,2-diacylglycerol <=> UDP-D-glucose(2-) + 1,2-diacyl-sn-glycerol in the intracellular. UDPglucose:1,2-diacylglycerol 3-D-glucosyltransferase (EC 2.4.1.157), encoded by YYK_05725.
- H(+) + a 1,2-diacylglycerol-3-phosphate + ADP <=> ATP + 1,2-diacyl-sn-glycerol in the intracellular. ATP:1,2-diacylglycerol 3-phosphotransferase (EC 2.7.1.107), encoded by YYK_05865.
- 1,2-diacyl-sn-glycerol + phosphate <=> a 1,2-diacylglycerol-3-phosphate + H2O in the intracellular. 1,2-diacyl-sn-glycerol 3-phosphate phosphohydrolase (EC 3.1.3.4, 3.1.3.81), encoded by YYK_05865.
- a 1,2-diacylglycerol-3-phosphate + CoA <=> 1-acyl-sn-glycerol 3-phosphate + acyl-CoA in the intracellular. acyl-CoA:1-acyl-sn-glycerol-3-phosphate 2-O-acyltransferase (EC 2.3.1.51), encoded by YYK_02895.
- CoA + 1-acyl-sn-glycerol 3-phosphate <=> acyl-CoA + sn-glycerol 3-phosphate(2-) in the intracellular. acyl-CoA:sn-glycerol-3-phosphate 1-O-acyltransferase (EC 2.3.1.15), encoded by YYK_00115 or YYK_03385.
- H(+) + sn-glycerol 3-phosphate(2-) + ADP <=> ATP + alditol in the intracellular. ATP:glycerol 3-phosphotransferase (EC 2.7.1.30), encoded by YYK_03215.
- H(+) + NADH(2-) + glycerone <=> NAD(+) + alditol in the intracellular. glycerol:NAD+ 2-oxidoreductase (EC 1.1.1.1, 1.1.1.14, 1.1.1.287, 1.1.1.6, 1.1.99.22), encoded by YYK_03185.
- H(+) + glycerone + NADPH <=> NADP(+) + alditol in the intracellular. glycerol:NADP+ 2-oxidoreductase (glycerone-forming) (EC 1.1.1.-, 1.1.1.156), encoded by YYK_03185.
- H2O + sn-glycerol 3-phosphate(2-) <=> alditol + phosphate in the intracellular. sn-glycerol-3-phosphate phosphohydrolase (EC 3.1.3.21), encoded by YYK_03215.
- H(+) + ADP + glycerone phosphate <=> ATP + glycerone in the intracellular. ATP:glycerone phosphotransferase (EC 2.7.1.29), encoded by YYK_08405 or YYK_08415 or YYK_08420.
- 3-[alpha-D-galactosyl-(1->6)-beta-D-galactosyl]-1,2-diacyl-sn-glycerol + H2O <=> D-galactopyranose + 1,2-diacyl-3-beta-D-galactosyl-sn-glycerol in the intracellular. Digalactosyl-diacylglycerol galactohydrolase (EC 3.2.1.22), encoded by YYK_00750 or YYK_06530.

Genes: YYK_06365, YYK_05725, YYK_02895, YYK_00115, YYK_03385, YYK_08405, YYK_08415, YYK_08420, YYK_03215, YYK_03185, YYK_00750, YYK_06530, YYK_05865